Glycolysis / Gluconeogenesis in Listeria monocytogenes serotype 4a (strain M7)
Subsystem of Path2Models BMID000000142325, a genome-scale metabolic model of Listeria monocytogenes serotype 4a (strain M7). It holds 40 reactions and 55 genes.
The model assigns no subsystems; reactions are grouped by the KEGG pathway of their KEGG reaction, so a group may be only a fragment of its pathway. Arrows are two-way because the pipeline did not curate directions.

1. D-fructose-1,6-bisphosphate D-glyceraldehyde-3-phosphate-lyase (glycerone-phosphate-forming), EC 4.1.2.13
   D-fructofuranose 1,6-bisphosphate(4-) <-> D-glyceraldehyde 3-phosphate + glycerone phosphate  (intracellular)
   Genes: LMM7_0389 or LMM7_2235 or LMM7_2236 or LMM7_2598

2. D-glyceraldehyde-3-phosphate:NAD+ oxidoreductase (phosphorylating), EC 1.2.1.12, 1.2.1.13, 1.2.1.59
   H(+) + NADH(2-) + 3-phosphonato-D-glyceroyl phosphate(4-) <-> D-glyceraldehyde 3-phosphate + NAD(+) + phosphate  (intracellular)
   Genes: LMM7_2501

3. D-glyceraldehyde-3-phosphate aldose-ketose-isomerase, EC 5.3.1.1
   glycerone phosphate <-> D-glyceraldehyde 3-phosphate  (intracellular)
   Genes: LMM7_0374 or LMM7_2499

4. D-glyceraldehyde-3-phosphate:NADP+ oxidoreductase (phosphorylating), EC 1.2.1.13, 1.2.1.59
   H(+) + 3-phosphonato-D-glyceroyl phosphate(4-) + NADPH <-> NADP(+) + D-glyceraldehyde 3-phosphate + phosphate  (intracellular)
   Genes: LMM7_2501

5. Ethanol:NADP+ oxidoreductase, EC 1.1.1.1, 1.1.1.184, 1.1.1.191, 1.1.1.2, 1.1.1.21, 1.1.1.215, 1.1.1.263, 1.1.1.265, 1.1.1.283, 1.1.1.71, 1.1.1.72, 1.1.1.79, 1.1.1.91
   H(+) + NADPH + acetaldehyde <-> ethanol + NADP(+)  (intracellular)
   Genes: LMM7_1726

6. ethanol:NAD+ oxidoreductase, EC 1.1.1.1, 1.1.1.6, 1.1.1.71, 1.1.1.78
   H(+) + NADH(2-) + acetaldehyde <-> ethanol + NAD(+)  (intracellular)
   Genes: LMM7_1726

7. ethanol:cytochrome c oxidoreductase, EC 1.1.2.8
   2 H(+) + 2 ferrocytochrome c + acetaldehyde <-> 2 ferricytochrome c + ethanol  (intracellular)
   Genes: LMM7_1726

8. ethanol:cytochrome c oxidoreductase, EC 1.1.2.7
   2 H(+) + 2 a reduced cytochrome cL + acetaldehyde <-> ethanol + 2 Cytochrome cL  (intracellular)
   Genes: LMM7_1726

9. (S)-Lactate:NAD+ oxidoreductase, EC 1.1.1.27
   H(+) + NADH(2-) + pyruvate <-> (S)-lactate + NAD(+)  (intracellular)
   Genes: LMM7_0231 or LMM7_1620 or LMM7_1756

10. enzyme N6-(dihydrolipoyl)lysine:NAD+ oxidoreductase, EC 1.8.1.4
   H(+) + NADH(2-) + Enzyme N6-(lipoyl)lysine <-> dihydrolipoylprotein + NAD(+)  (intracellular)
   Genes: LMM7_1085 or LMM7_1456 or LMM7_1457 or LMM7_1458 or LMM7_1459 or LMM7_1082 or LMM7_1083 or LMM7_1084

11. acetyl-CoA:enzyme N6-(dihydrolipoyl)lysine S-acetyltransferase, EC 2.3.1.12
   dihydrolipoylprotein + acetyl-CoA(4-) <-> CoA + [Dihydrolipoyllysine-residue acetyltransferase] S-acetyldihydrolipoyllysine  (intracellular)
   Genes: LMM7_1084 or LMM7_1082 or LMM7_1083 or LMM7_1085 or LMM7_1456

12. R03270, EC 1.2.4.1
   H(+) + [Dihydrolipoyllysine-residue acetyltransferase] S-acetyldihydrolipoyllysine + Thiamine diphosphate <-> 2-Hydroxyethyl-ThPP + Enzyme N6-(lipoyl)lysine  (intracellular)
   Genes: LMM7_1082 or LMM7_1083 or LMM7_1084 or LMM7_1085 or LMM7_1456

13. pyruvate:thiamin diphosphate acetaldehydetransferase (decarboxylating), EC 1.2.4.1, 2.2.1.6, 4.1.1.1
   H(+) + H(+) + pyruvate + Thiamine diphosphate <-> CO(2) + 2-Hydroxyethyl-ThPP  (intracellular)
   Genes: LMM7_1082 or LMM7_1083 or LMM7_2072 or LMM7_2073 or LMM7_2094 or LMM7_1084 or LMM7_1085 or LMM7_1456

14. pyruvate:ferredoxin 2-oxidoreductase (CoA-acetylating), EC 1.2.7.-, 1.2.7.1
   H(+) + CO(2) + reduced ferredoxin + acetyl-CoA(4-) <-> CoA + oxidized ferredoxin + pyruvate  (intracellular)
   Genes: LMM7_1082 or LMM7_1083 or LMM7_1084 or LMM7_1085 or LMM7_1456 or LMM7_1492 or LMM7_2010 or LMM7_0858

15. ATP:pyruvate 2-O-phosphotransferase, EC 2.7.1.40
   pyruvate + ATP <-> H(+) + ADP + phosphoenolpyruvate  (intracellular)
   Genes: LMM7_1656 or LMM7_2022 or LMM7_0435

16. 2-phospho-D-glycerate hydro-lyase (phosphoenolpyruvate-forming), EC 4.2.1.11
   H2O + phosphoenolpyruvate <-> 2-phospho-D-glycerate  (intracellular)
   Genes: LMM7_2497

17. 2-Phospho-D-glycerate 2,3-phosphomutase, EC 5.4.2.1, 5.4.2.4
   3-phospho-D-glycerate <-> 2-phospho-D-glycerate  (intracellular)
   Genes: LMM7_0297 or LMM7_0540 or LMM7_0586 or LMM7_0587 or LMM7_0944 or LMM7_1325 or LMM7_2307 or LMM7_2498

18. ATP:D-fructose-6-phosphate 1-phosphotransferase, EC 2.7.1.11
   H(+) + D-fructofuranose 1,6-bisphosphate(4-) + ADP <-> ATP + beta-D-fructofuranose 6-phosphate(2-)  (intracellular)
   Genes: LMM7_1657 or LMM7_0859

19. D-Fructose-1,6-bisphosphate 1-phosphohydrolase, EC 3.1.3.11
   H2O + D-fructofuranose 1,6-bisphosphate(4-) <-> beta-D-fructofuranose 6-phosphate(2-) + phosphate  (intracellular)
   Genes: LMM7_0859 or LMM7_1657

20. alpha-D-Glucose 6-phosphate ketol-isomerase, EC 5.3.1.9
   beta-D-fructofuranose 6-phosphate(2-) <-> alpha-D-glucose 6-phosphate(2-)  (intracellular)
   Genes: LMM7_2411

21. Protein-N(pai)-phosphohistidine:sugar N(pai)-phosphotransferase, EC 2.7.1.69
   2 H(+) + alpha-D-glucose 6-phosphate(2-) + Protein histidine <-> D-glucopyranose + Protein N(pi)-phospho-L-histidine  (intracellular)
   Genes: LMM7_1054

22. Protein-N(pai)-phosphohistidine:sugar N(pai)-phosphotransferase, EC 2.7.1.69
   2 H(+) + arbutin 6-phosphate + Protein histidine <-> hydroquinone O-beta-D-glucopyranoside + Protein N(pi)-phospho-L-histidine  (intracellular)
   Genes: LMM7_1054

23. Protein-N(pai)-phosphohistidine:sugar N(pai)-phosphotransferase, EC 2.7.1.69
   2 H(+) + salicin-6-phosphate + Protein histidine <-> salicin + Protein N(pi)-phospho-L-histidine  (intracellular)
   Genes: LMM7_1054

24. alpha-D-Glucose 1-phosphate 1,6-phosphomutase, EC 5.4.2.10, 5.4.2.2, 5.4.2.5, 5.4.2.6, 5.4.2.8
   alpha-D-glucose 6-phosphate(2-) <-> alpha-D-glucose 1-phosphate(2-)  (intracellular)
   Genes: LMM7_2517

25. alpha-D-Glucose 6-phosphate ketol-isomerase, EC 5.1.3.15, 5.3.1.9
   alpha-D-glucose 6-phosphate(2-) <-> beta-D-glucose 6-phosphate(2-)  (intracellular)
   Genes: LMM7_2411

26. D-glucose-6-phosphate aldose-ketose-isomerase, EC 5.3.1.9
   beta-D-fructofuranose 6-phosphate(2-) <-> beta-D-glucose 6-phosphate(2-)  (intracellular)
   Genes: LMM7_2411

27. ATP:beta-D-glucose 6-phosphotransferase, EC 2.7.1.1, 2.7.1.2
   H(+) + beta-D-glucose 6-phosphate(2-) + ADP <-> beta-D-glucose + ATP  (intracellular)
   Genes: LMM7_1424

28. D-glucose 1-epimerase, EC 5.1.3.3
   beta-D-glucose <-> alpha-D-glucose  (intracellular)
   Genes: LMM7_2518

29. ATP:alpha-D-glucose 6-phosphotransferase, EC 2.7.1.1, 2.7.1.2
   H(+) + alpha-D-glucose 6-phosphate(2-) + ADP <-> ATP + alpha-D-glucose  (intracellular)
   Genes: LMM7_1424

30. alpha-D-Glucose 6-phosphate phosphohydrolase, EC 3.1.3.9
   H2O + alpha-D-glucose 6-phosphate(2-) <-> phosphate + alpha-D-glucose  (intracellular)
   Genes: LMM7_1424

31. Polyphosphate:D-glucose 6-phosphotransferase, EC 2.7.1.63
   an oligophosphate + alpha-D-glucose <-> an oligophosphate + alpha-D-glucose 6-phosphate(2-)  (intracellular)
   Genes: LMM7_1424

32. Polyphosphate:D-glucose 6-phosphotransferase, EC 2.7.1.63
   beta-D-glucose + an oligophosphate <-> an oligophosphate + beta-D-glucose 6-phosphate(2-)  (intracellular)
   Genes: LMM7_1424

33. Arbutin 6-phosphate glucohydrolase, EC 3.2.1.86
   H2O + arbutin 6-phosphate <-> hydroquinone + beta-D-glucose 6-phosphate(2-)  (intracellular)
   Genes: LMM7_0018 or LMM7_0293 or LMM7_0301 or LMM7_0349 or LMM7_0551 or LMM7_0566 or LMM7_0604 or LMM7_0954 or LMM7_2880

34. Salicin 6-phosphate glucohydrolase, EC 3.2.1.86
   H2O + salicin-6-phosphate <-> salicyl alcohol + beta-D-glucose 6-phosphate(2-)  (intracellular)
   Genes: LMM7_0018 or LMM7_0293 or LMM7_0301 or LMM7_0349 or LMM7_0551 or LMM7_0566 or LMM7_0604 or LMM7_0954 or LMM7_2880

35. ADP:D-glucose 6-phosphotransferase, EC 2.7.1.147
   H(+) + AMP + beta-D-glucose 6-phosphate(2-) <-> beta-D-glucose + ADP  (intracellular)
   Genes: LMM7_1424

36. ADP:D-glucose 6-phosphotransferase, EC 2.7.1.147
   H(+) + AMP + alpha-D-glucose 6-phosphate(2-) <-> ADP + alpha-D-glucose  (intracellular)
   Genes: LMM7_1424

37. ADP:D-fructose-6-phosphate 1-phosphotransferase, EC 2.7.1.146
   H(+) + AMP + D-fructofuranose 1,6-bisphosphate(4-) <-> ADP + beta-D-fructofuranose 6-phosphate(2-)  (intracellular)
   Genes: LMM7_0859 or LMM7_1657

38. ATP:3-phospho-D-glycerate 1-phosphotransferase, EC 2.7.2.3
   3-phosphonato-D-glyceroyl phosphate(4-) + ADP <-> 3-phospho-D-glycerate + ATP  (intracellular)
   Genes: LMM7_2500

39. Acetate:CoA ligase (AMP-forming), EC 6.2.1.1
   diphosphate(3-) + AMP + acetyl-CoA(4-) <-> CoA + acetate + ATP  (intracellular)
   Genes: LMM7_2831

40. Acetate:CoA ligase (ADP-forming), EC 6.2.1.13
   CoA + acetate + ATP <-> acetyl-CoA(4-) + ADP + phosphate  (intracellular)
   Genes: LMM7_2831